beta-alanine degradation II in an organism or community that the file does not name
Subsystem of Rectum.out.p_ctg.gfa.seq.fa.len.circular.fa.192 (ParkinsonLab/ChickenGIT_modeling), a genome-scale metabolic model of an organism or community that the file does not name. It holds 3 reactions and 1 gene.

1. 3-Oxopropanoate:NAD+ oxidoreductase (decarboxylating, CoA-acetylating), EC 1.2.1.18
   NAD + CoA + 3-Oxopropanoate -> NADH + Acetyl-CoA + CO2  (cytosol)
   Genes: Rectum_out_p_ctg_gfa_seq_fa_len_circular_154168_155586
   KEGG R00705; MetaNetX MNXR101665

2. 3-Oxopropanoate:NADP+ oxidoreductase (decarboxylating, CoA-acetylating), EC 1.2.1.18
   CoA + NADP + 3-Oxopropanoate -> Acetyl-CoA + NADPH + CO2  (cytosol)
   Genes: Rectum_out_p_ctg_gfa_seq_fa_len_circular_154168_155586
   KEGG R00706; MetaNetX MNXR106650

3. 3-oxopropanoate:NADP+ oxidoreductase (CoA-malonylating), EC 1.2.1.18
   CoA + NADP + 3-Oxopropanoate <-> H+ + NADPH + Malonyl-CoA  (cytosol)
   Genes: Rectum_out_p_ctg_gfa_seq_fa_len_circular_154168_155586
   KEGG R00740; MetaNetX MNXR106663